# Cysteine and methionine metabolism - Mannheimia haemolytica M42548
KEGG pathway mhx00270
Organism: Mannheimia haemolytica M42548 (Prokaryotes > Bacteria > other Gammaproteobacteria > Mannheimia)
The steps and any description are KEGG's general ones. This genome's genes are matched to them by orthology.
Class: Metabolism > Amino acid metabolism

[Methionine biosynthesis, aspartate => homoserine => methionine (module M00017, complete in this genome)]
Step 1: L-Aspartate => 4-Phospho-L-aspartate. ATP + L-Aspartate <=> ADP + 4-Phospho-L-aspartate (R00480, EC 2.7.2.4). Catalysed by aspartate kinase: lysC (MHH_c19740); bifunctional aspartokinase / homoserine dehydrogenase 1: thrA (MHH_c26940).
Step 2: 4-Phospho-L-aspartate => L-Aspartate 4-semialdehyde. L-Aspartate 4-semialdehyde + Orthophosphate + NADP+ <=> 4-Phospho-L-aspartate + NADPH + H+ (R02291, EC 1.2.1.11). Catalysed by aspartate-semialdehyde dehydrogenase: asd (MHH_c16370).
Step 3: L-Aspartate 4-semialdehyde <=> L-Homoserine. L-Homoserine + NAD+ <=> L-Aspartate 4-semialdehyde + NADH + H+ (R01773, EC 1.1.1.3). Catalysed by bifunctional aspartokinase / homoserine dehydrogenase 1: thrA. Alternatively: L-Homoserine + NADP+ <=> L-Aspartate 4-semialdehyde + NADPH + H+ (R01775, EC 1.1.1.3). Catalysed by bifunctional aspartokinase / homoserine dehydrogenase 1: thrA.
Step 4: L-Homoserine <=> O-Succinyl-L-homoserine. Succinyl-CoA + L-Homoserine <=> CoA + O-Succinyl-L-homoserine (R01777, EC 2.3.1.46). Catalysed by homoserine O-acetyltransferase/O-succinyltransferase: metX (MHH_c17150).
Step 5: O-Succinyl-L-homoserine => L-Cystathionine. O-Succinyl-L-homoserine + L-Cysteine <=> L-Cystathionine + Succinate (R03260, EC 2.5.1.48). Catalysed by cystathionine gamma-synthase: metB (MHH_c20350).
Step 6: From the product of step 3: L-Homoserine => O-Phospho-L-homoserine. ATP + L-Homoserine <=> ADP + O-Phospho-L-homoserine (R01771, EC 2.7.1.39). Catalysed by homoserine kinase: thrB (MHH_c26950).
Step 7: O-Phospho-L-homoserine => L-Cystathionine. Reaction R13363. No gene is listed for this step.
Step 8: L-Cystathionine => L-Homocysteine. L-Cystathionine + H2O <=> L-Homocysteine + Ammonia + Pyruvate (R01286, EC 4.4.1.13). Catalysed by cysteine-S-conjugate beta-lyase: metC (MHH_c14010).
Step 9: L-Homocysteine => L-Methionine. 5-Methyltetrahydrofolate + L-Homocysteine <=> Tetrahydrofolate + L-Methionine (R00946, EC 2.1.1.13). Catalysed by 5-methyltetrahydrofolate--homocysteine methyltransferase: metH1 (MHH_c12100). Alternatively: 5-Methyltetrahydropteroyltri-L-glutamate + L-Homocysteine <=> Tetrahydropteroyltri-L-glutamate + L-Methionine (R04405, EC 2.1.1.14). Catalysed by 5-methyltetrahydropteroyltriglutamate--homocysteine methyltransferase: metE (MHH_c28370).

[Cysteine biosynthesis, serine => cysteine (module M00021, complete in this genome)]
Step 1: L-Serine <=> O-Acetyl-L-serine. L-Serine + Acetyl-CoA <=> O-Acetyl-L-serine + CoA (R00586, EC 2.3.1.30). Catalysed by serine O-acetyltransferase: cysE (MHH_c01530).
Step 2: O-Acetyl-L-serine + Hydrogen sulfide => L-Cysteine. O-Acetyl-L-serine + Hydrogen sulfide <=> L-Cysteine + Acetate (R00897, EC 2.5.1.47). Catalysed by cysteine synthase: cysK (MHH_c26340).

[Cysteine biosynthesis, methionine => cysteine (module M00609, partly present)]
Step 1: L-Methionine => S-Adenosyl-L-methionine. Orthophosphate + Diphosphate + S-Adenosyl-L-methionine <=> ATP + L-Methionine + H2O (R00177, EC 2.5.1.6). Catalysed by S-adenosylmethionine synthetase: metK (MHH_c13030).
Step 2: S-Adenosyl-L-methionine => S-Adenosyl-L-homocysteine. Reaction R10404. No gene is listed for this step.
Step 3: S-Adenosyl-L-homocysteine => S-Ribosyl-L-homocysteine. S-Adenosyl-L-homocysteine + H2O <=> S-Ribosyl-L-homocysteine + Adenine (R00194, EC 3.2.2.9). Catalysed by adenosylhomocysteine nucleosidase: mtnN (MHH_c03640).
Step 4: S-Ribosyl-L-homocysteine => L-Homocysteine. S-Ribosyl-L-homocysteine <=> (S)-4,5-Dihydroxypentane-2,3-dione + L-Homocysteine (R01291, EC 4.4.1.21). Catalysed by S-ribosylhomocysteine lyase: luxS (MHH_c28910).
Step 5: L-Homocysteine => L-Cystathionine. Reaction R10305. No gene is listed for this step.
Step 6: L-Cystathionine <=> L-Cysteine. Reaction R01001. No gene is listed for this step.

[Further reactions]
5'-Methylthioadenosine => 5-Methylthio-D-ribose. 5'-Methylthioadenosine + H2O <=> Adenine + 5-Methylthio-D-ribose (R01401, EC 3.2.2.9). Catalysed by adenosylhomocysteine nucleosidase: mtnN.
5'-Methylthioadenosine => S-Methyl-5-thio-D-ribose 1-phosphate. 5'-Methylthioadenosine + Orthophosphate <=> Adenine + S-Methyl-5-thio-D-ribose 1-phosphate (R01402, EC 2.4.2.28). Catalysed by purine-nucleoside/S-methyl-5'-thioadenosine phosphorylase / adenosine deaminase: yfiH (MHH_c21170).
L-Homoserine => O-Acetyl-L-homoserine. Acetyl-CoA + L-Homoserine <=> CoA + O-Acetyl-L-homoserine (R01776, EC 2.3.1.31). Catalysed by homoserine O-acetyltransferase/O-succinyltransferase: metX.
O-Acetyl-L-homoserine => L-Homocysteine. O-Acetyl-L-homoserine + Thiosulfate + Thioredoxin + H+ <=> L-Homocysteine + Sulfite + Thioredoxin disulfide + Acetate (R02026). Catalysed by cystathionine gamma-synthase: metB.
O-Acetyl-L-homoserine => L-Cystathionine. O-Acetyl-L-homoserine + L-Cysteine <=> L-Cystathionine + Acetate (R03217, EC 2.5.1.48). Catalysed by cystathionine gamma-synthase: metB.
O-Succinyl-L-homoserine => 2-Oxobutanoate. O-Succinyl-L-homoserine + H2O <=> 2-Oxobutanoate + Succinate + Ammonia (R00999, EC 2.5.1.48). Catalysed by cystathionine gamma-synthase: metB.
2-Oxobutanoate <=> (S)-2-Aminobutanoate. (S)-2-Aminobutanoate + 2-Oxoglutarate <=> 2-Oxobutanoate + L-Glutamate (R10991, EC 2.6.1.42). Catalysed by branched-chain amino acid aminotransferase: ilvE (MHH_c27380).
O-Succinyl-L-homoserine => L-Homocysteine. O-Succinyl-L-homoserine + Hydrogen sulfide <=> L-Homocysteine + Succinate (R01288, EC 2.5.1.48). Catalysed by cystathionine gamma-synthase: metB.
L-Cysteine <=> Pyruvate. L-Cysteine + H2O <=> Hydrogen sulfide + Pyruvate + Ammonia (R00782, EC 4.4.1.13). Catalysed by cysteine-S-conjugate beta-lyase: metC.
3-Sulfino-L-alanine => 3-Sulfinylpyruvate. 3-Sulfino-L-alanine + 2-Oxoglutarate <=> 3-Sulfinylpyruvate + L-Glutamate (R02619, EC 2.6.1.1). Catalysed by aspartate aminotransferase: aspC (MHH_c20090).
L-Cysteine <=> Mercaptopyruvate. L-Cysteine + 2-Oxoglutarate <=> Mercaptopyruvate + Glutamate (R00896, EC 2.6.1.1). Catalysed by aspartate aminotransferase: aspC.
L-Cysteate <=> 3-Sulfopyruvate. L-Cysteate + 2-Oxoglutarate <=> 3-Sulfopyruvate + L-Glutamate (R02433, EC 2.6.1.1). Catalysed by aspartate aminotransferase: aspC.
L-Cysteine <=> D-Cysteine (R00903, EC 5.1.1.10). Catalysed by amino-acid racemase: MHH_c01110.
L-Cystine => Thiocysteine. L-Cystine + H2O <=> Pyruvate + Ammonia + Thiocysteine (R02408, EC 4.4.1.13). Catalysed by cysteine-S-conjugate beta-lyase: metC.
L-Serine => Dehydroalanine. L-Serine <=> Dehydroalanine + H2O (R00590, EC 4.3.1.17). Catalysed by L-serine dehydratase: sdaA (MHH_c13760).
O-Phospho-L-serine <=> 3-Phosphonooxypyruvate. O-Phospho-L-serine + 2-Oxoglutarate <=> 3-Phosphonooxypyruvate + L-Glutamate (R04173, EC 2.6.1.52). Catalysed by phosphoserine aminotransferase: serC (MHH_c21870).
3-Phosphonooxypyruvate <=> 3-Phospho-D-glycerate. 3-Phospho-D-glycerate + NAD+ <=> 3-Phosphonooxypyruvate + NADH + H+ (R01513, EC 1.1.1.95). Catalysed by D-3-phosphoglycerate dehydrogenase / 2-oxoglutarate reductase: serA (MHH_c09980).
O-Phospho-L-serine => L-Cysteine. O-Phospho-L-serine + Hydrogen sulfide <=> L-Cysteine + Orthophosphate (R07274, EC 2.5.1.47). Catalysed by cysteine synthase: cysK.
(2R)-3-Sulfolactate <=> 3-Sulfopyruvate. (2R)-3-Sulfolactate + NAD+ <=> 3-Sulfopyruvate + NADH + H+ (R07136, EC 1.1.1.37). Catalysed by malate dehydrogenase: mdh (MHH_c28760).

[Modules complete in this genome]
Cysteine biosynthesis, serine => cysteine (M00021)
Methionine biosynthesis, aspartate => homoserine => methionine (M00017)
